Pentose phosphate pathway in Lactiplantibacillus plantarum
Subsystem of Lactobacillus plantarum strain FBR5 (Tjmoutinho/Lactobacillus), a genome-scale metabolic model of Lactiplantibacillus plantarum. It holds 15 reactions and 20 genes.
The model file names no subsystems; reactions are grouped by the subsystem or pathway that their identifiers have in BiGG, VMH, KEGG or MetaCyc, so a group may be only a fragment of its pathway.

reaction | equation | compartment | EC | gene rule | PMID
rxn01108_c: beta-D-Glucose:NAD+ 1-oxoreductase | NAD + beta-D-Glucose <-> NADH + H+ + Gluconolactone | cytosol | 1.1.1.118, 1.1.1.47 | 1590_._196_._peg_._452 or 1590_._196_._peg_._452 | -
rxn01109_c: beta-D-Glucose:NADP+ 1-oxoreductase | NADP + beta-D-Glucose <-> NADPH + H+ + Gluconolactone | cytosol | 1.1.1.119, 1.1.1.47 | 1590_._196_._peg_._452 or 1590_._196_._peg_._452 | -
rxn00772_c: ATP:D-ribose 5-phosphotransferase | ATP + D-Ribose <-> ADP + H+ + ribose-5-phosphate | cytosol | 2.7.1.15 | 1590_._196_._peg_._2891 or 1590_._196_._peg_._913 | -
rxn00770_c: ATP:D-ribose-5-phosphate diphosphotransferase | ATP + ribose-5-phosphate <-> AMP + H+ + PRPP | cytosol | 2.7.6.1 | 1590_._196_._peg_._281 or 1590_._196_._peg_._762 | -
rxn01200_c: Sedoheptulose-7-phosphate:D-glyceraldehyde-3-phosphate glycolaldehyde transferase | Glyceraldehyde3-phosphate + Sedoheptulose7-phosphate <-> ribose-5-phosphate + D-Xylulose5-phosphate | cytosol | 2.2.1.1 | 1590_._196_._peg_._2970 or 1590_._196_._peg_._3113 | -
rxn00778_c: D-Ribose 1,5-phosphomutase | Ribose 1-phosphate <-> ribose-5-phosphate | cytosol | 5.4.2.2, 5.4.2.7 | 1590_._196_._peg_._2811 or 1590_._196_._peg_._2839 | -
rxn01116_c: D-Ribulose-5-phosphate 3-epimerase | D-Ribulose5-phosphate <-> D-Xylulose5-phosphate | cytosol | 5.1.3.1 | 1590_._196_._peg_._1643 | -
rxn01187_c: D-Xylulose 5-phosphate D-glyceraldehyde-3-phosphate-lyase (adding phosphate; acetyl-phosphate-forming) | Phosphate + D-Xylulose5-phosphate -> H2O + Glyceraldehyde3-phosphate + Acetylphosphate | cytosol | 4.1.2.22, 4.1.2.9 | 1590_._196_._peg_._2958 or 1590_._196_._peg_._509 | -
rxn01333_c: sedoheptulose-7-phosphate:D-glyceraldehyde-3-phosphate glyceronetransferase | Glyceraldehyde3-phosphate + Sedoheptulose7-phosphate <-> D-fructose-6-phosphate + D-Erythrose4-phosphate | cytosol | 2.2.1.2 | 1590_._196_._peg_._2969 or 1590_._196_._peg_._555 | -
rxn01123_c: ATP:2-dehydro-3-deoxy-D-gluconate 6-phosphotransferase | ATP + 2-keto-3-deoxygluconate <-> ADP + H+ + 2-Keto-3-deoxy-6-phosphogluconate | cytosol | 2.7.1.178, 2.7.1.45 | 1590_._196_._peg_._642 | -
rxn01987_c: Deoxyribokinase | ADP + H+ + deoxyribose-5-phosphate <-> ATP + Thyminose | cytosol | 2.7.1.15 | 1590_._196_._peg_._2891 or 1590_._196_._peg_._913 | -
rxn01275_c: ATP:D-Gluconate 6-phosphotransferase | ATP + GLCN <-> ADP + H+ + 6-Phospho-D-gluconate | cytosol | 2.7.1.12 | 1590_._196_._peg_._1921 or 1590_._196_._peg_._1921 | -
rxn01115_c: 6-Phospho-D-gluconate:NADP+ 2-oxidoreductase (decarboxylating) | NADP + 6-Phospho-D-gluconate -> NADPH + CO2 + D-Ribulose5-phosphate | cytosol | 1.1.1.351, 1.1.1.44 | 1590_._196_._peg_._18 or 1590_._196_._peg_._1920 | -
rxn01975_c: beta-D-Glucose-6-phosphate:NADP+ 1-oxoreductase | NADP + beta-D-Glucose 6-phosphate <-> NADPH + H+ + 6-phospho-D-glucono-1-5-lactone | cytosol | 1.1.1.49 | 1590_._196_._peg_._489 | -
rxn01476_c: 6-Phospho-D-glucono-1,5-lactone lactonohydrolase | H2O + 6-phospho-D-glucono-1-5-lactone -> H+ + 6-Phospho-D-gluconate | cytosol | 3.1.1.31 | 1590_._196_._peg_._2449 | -